One subsystem of filtered-Reactions.tbl (DriesClose/Validation-PaRMMoSaHN), a genome-scale metabolic model of an organism or community that the file does not name: 20 reactions and 5 genes.

1. ATP:nicotinamide-nucleotide adenylyltransferase, EC 2.7.7.18
   ATP + Nicotinamide ribonucleotide <-> PPi + NAD  (cytosol)
   Genes: MAHDIM_06300
   KEGG R00137; MetaNetX MNXR95841

2. Adenosine 5'-monophosphate phosphohydrolase, EC 3.1.3.5
   H2O + AMP -> Phosphate + Adenosine  (cytosol)
   Genes: MAHDIM_06510 or MAHDIM_08245
   KEGG R00183; MetaNetX MNXR102037

3. Cytidine-5'-monophosphate phosphohydrolase, EC 3.1.3.5
   H2O + CMP -> Phosphate + Cytidine  (cytosol)
   Genes: MAHDIM_06510 or MAHDIM_08245
   KEGG R00511; MetaNetX MNXR102034

4. Uridine 5'-monophosphate phosphohydrolase, EC 3.1.3.5
   H2O + UMP -> Phosphate + Uridine  (cytosol)
   Genes: MAHDIM_06510 or MAHDIM_08245
   KEGG R00963; MetaNetX MNXR102032

5. Inosine 5'-monophosphate phosphohydrolase, EC 3.1.3.5
   H2O + IMP -> Phosphate + Inosine  (cytosol)
   Genes: MAHDIM_06510 or MAHDIM_08245
   KEGG R01126; MetaNetX MNXR102030

6. Guanosine 5'-monophosphate phosphohydrolase, EC 3.1.3.5
   H2O + GMP -> Phosphate + Guanosine  (cytosol)
   Genes: MAHDIM_06510 or MAHDIM_08245
   KEGG R01227; MetaNetX MNXR100381

7. Nicotinamide amidohydrolase, EC 3.5.1.19
   H2O + Nicotinamide -> NH3 + Niacin  (cytosol)
   Genes: MAHDIM_01415
   KEGG R01268; MetaNetX MNXR101977

8. Nicotinate D-ribonucleotide:diphosphate phosphoribosyltransferase, EC 6.3.4.21, 2.4.2.11
   PRPP + Niacin -> PPi + Nicotinate ribonucleotide  (cytosol)
   Genes: MAHDIM_06310

9. ATP:nicotinamide-nucleotide adenylyltransferase, EC 2.7.7.18
   ATP + Nicotinate ribonucleotide <-> PPi + Deamido-NAD  (cytosol)
   Genes: MAHDIM_06300
   KEGG R03005; MetaNetX MNXR101978

10. Nicotinate D-ribonucleotide phosphohydrolase, EC 3.1.3.5
   H2O + Nicotinate ribonucleotide -> Phosphate + Nicotinate D-ribonucleoside  (cytosol)
   Genes: MAHDIM_06510 or MAHDIM_08245
   KEGG R03346; MetaNetX MNXR102027

11. nicotinic acid mononucleotide pyrophosphorylase, EC 6.3.4.21, 2.4.2.11
   H2O + ATP + PRPP + Niacin -> PPi + Phosphate + H+ + ADP + Nicotinate ribonucleotide  (cytosol)
   Genes: MAHDIM_06310
   KEGG R01724; MetaNetX MNXR101909

12. Thymidylate 5'-phosphohydrolase, EC 3.1.3.5
   H2O + dTMP -> Phosphate + Thymidine  (cytosol)
   Genes: MAHDIM_06510 or MAHDIM_08245
   KEGG R01569; MetaNetX MNXR102035

13. 2'-Deoxycytidine 5'-monophosphate phosphohydrolase, EC 3.1.3.5
   H2O + dCMP -> Phosphate + Deoxycytidine  (cytosol)
   Genes: MAHDIM_06510 or MAHDIM_08245
   KEGG R01664; MetaNetX MNXR102033

14. 2'-Deoxyguanosine 5'-monophosphate phosphohydrolase, EC 3.1.3.5
   H2O + dGMP -> Phosphate + Deoxyguanosine  (cytosol)
   Genes: MAHDIM_06510 or MAHDIM_08245
   KEGG R01968; MetaNetX MNXR102038

15. 2'-Deoxyadenosine 5'-monophosphate phosphohydrolase, EC 3.1.3.5
   H2O + dAMP -> Phosphate + Deoxyadenosine  (cytosol)
   Genes: MAHDIM_06510 or MAHDIM_08245
   KEGG R02088; MetaNetX MNXR102036

16. 2'-Deoxyuridine 5'-monophosphate phosphohydrolase, EC 3.1.3.5
   H2O + dUMP -> Phosphate + Deoxyuridine  (cytosol)
   Genes: MAHDIM_06510 or MAHDIM_08245
   KEGG R02102; MetaNetX MNXR102028

17. Nicotinamide ribonucleotide phosphohydrolase, EC 3.1.3.5
   H2O + Nicotinamide ribonucleotide -> Phosphate + N-Ribosylnicotinamide  (cytosol)
   Genes: MAHDIM_06510 or MAHDIM_08245
   KEGG R02323; MetaNetX MNXR101970

18. Xanthosine 5'-phosphate phosphohydrolase, EC 3.1.3.5
   H2O + XMP -> Phosphate + Xanthosine  (cytosol)
   Genes: MAHDIM_06510 or MAHDIM_08245
   KEGG R02719; MetaNetX MNXR102029

19. 5'-ribonucleotide phosphohydrolase, EC 3.1.3.5
   H2O + 5'-Ribonucleotide -> Phosphate + H+ + Ribonucleoside  (cytosol)
   Genes: MAHDIM_06510 or MAHDIM_08245
   KEGG R07297; MetaNetX MNXR110972

20. 5'-nucleotidase (dIMP), EC 3.1.3.5
   H2O + dIMP -> Phosphate + Deoxyinosine  (cytosol)
   Genes: MAHDIM_06510 or MAHDIM_08245

Subsystem: pyridine nucleotide cycling (plants)